The Consensus Genome-Scale Metabolic Model of Yeast (hongzhonglu/digital_cell_course): Sulfur metabolism
Organism: Saccharomyces cerevisiae S288C
12 reactions and 11 genes.

1. thiosulfate:cyanide sulfurtranserase, EC 2.8.1.1, 2.8.1.-
   hydrogen cyanide + thiosulfate ⇌ 2 H+ + sulphite + thiocyanate  (mitochondrion)
   Genes: TUM1 or RDL1 or RDL2
   Note: added after new annotation (PR #142) | MetaNetX ID curated (PR #220) | model.S(606,3687) curated (PR #222)

2. hypotaurine:NAD+ oxidoreductase, EC 1.8.1.3
   H2O + NAD + hypotaurine → H+ + NADH + taurine  (cytoplasm)
   Note: added after the Biolog update (PR #149); rhea:17385;cysteamine S-phosphate_P Source

3. FMNH2-dependent alkanesulfonate monooxygenase, EC 1.14.14.5
   FMNH2 + oxygen + 2-hydroxyethane-1-sulfonate → FMN + glycolaldehyde + 2 H+ + H2O + sulphite  (cytoplasm)
   Note: added after the Biolog update (PR #149); rhea:29715;2-hydroxyethane-1-sulfonate_S Source | model.S(601,3793) curated (PR #222)

4. sulfite reductase (NADPH2), EC 1.8.1.2
   4 H+ + 3 NADPH + sulphite → 3 H2O + hydrogen sulfide + 3 NADP(+)  (cytoplasm)
   Genes: MET10 and MET5
   Note: model.S(601,786) curated (PR #222)

5. Hydrogen sulfide oxidation
   hydrogen sulfide + 2 oxygen → H+ + sulphate  (cytoplasm)
   Note: added after the Biolog update (PR #149); general sulfur metabolism_S Source

6. sulfate adenylyltransferase (ADP), EC 2.7.7.5, 2.7.7.53
   ADP + H+ + sulphate → 5'-adenylyl sulfate + phosphate  (cytoplasm)
   Genes: APA1
   Evidence: PMID 2556364

7. adenylyl-sulfate kinase, EC 2.7.1.25
   5'-adenylyl sulfate + ATP → 3'-phospho-5'-adenylyl sulfate + ADP + H+  (cytoplasm)
   Genes: MET14
   Evidence: PMID 1654509

8. phosphoadenylyl-sulfate reductase (thioredoxin), EC 1.8.4.8
   3'-phospho-5'-adenylyl sulfate + TRX1 → adenosine 3',5'-bismonophosphate + H+ + sulphite + TRX1 disulphide  (cytoplasm)
   Genes: (TRX2 and MET16) or (TRX1 and MET16)
   Evidence: PMID 2203779
   Note: model.S(601,680) curated (PR #222)

9. 3',5'-bisphosphate nucleotidase, EC 3.1.3.7
   adenosine 3',5'-bismonophosphate + H2O → AMP + phosphate  (cytoplasm)
   Genes: MET22
   Evidence: PMID 7809627

10. 3-mercaptopyruvate sulfurtransferase, EC 2.8.1.2
   TRX1 + 3-mercaptopyruvate ⇌ hydrogen sulfide + pyruvate + TRX1 disulphide  (cytoplasm)
   Genes: TUM1
   Note: Sulfur volatiles curation (PR #296)

11. trithionate thiosulfohydrolase, EC 3.12.1.1
   H2O + trithionate ⇌ sulphate + thiosulfate  (cytoplasm)
   Note: Sulfur volatiles curation (PR #296)

12. L-cysteine:2-oxoglutarate aminotransferase, EC 2.6.1.1
   2-oxoglutarate + L-cysteine ⇌ L-glutamate + 3-mercaptopyruvate  (cytoplasm)
   Note: Sulfur volatiles curation (PR #296)

Genes: MET22, MET14, TRX2, MET16, TRX1, APA1, MET10, MET5, TUM1, RDL1, RDL2